AGORA2 Escherichia coli FDA504: Glycine, serine, alanine, and threonine metabolism
Organism: Escherichia coli FDA504
21 reactions and 32 genes.

- L-aspartate + ATP => 4-Phospho-L-aspartate + ADP in the cytosol. aspartate kinase, irreversible, encoded by 1005470.3.210.peg or 1005470.3.4997.peg or 1005470.3.5081.peg.
- L-Aspartate 4-semialdehyde + Nicotinamide adenine dinucleotide phosphate + hydrogenphosphate <=> 4-Phospho-L-aspartate + proton + Nicotinamide adenine dinucleotide phosphate - reduced in the cytosol. aspartate-semialdehyde dehydrogenase (EC 1.2.1.11), encoded by 1005470.3.4379_2.peg.
- Choline + Nicotinamide adenine dinucleotide => betaine aldehyde + proton + Nicotinamide adenine dinucleotide - reduced in the cytosol. choline dehydrogenase (EC 1.1.1.-, 1.1.1.1), encoded by BC21_RS21670 or (BC21_RS14365 or BC21_RS03470 or BC21_RS21575 or BC21_RS00015 or BC21_RS15710).
- betaine aldehyde + Water + Nicotinamide adenine dinucleotide => glycine betaine + 2 proton + Nicotinamide adenine dinucleotide - reduced in the cytosol. betaine-aldehyde dehydrogenase (EC 1.2.1.8), encoded by BC21_RS21665.
- betaine aldehyde + Water + Nicotinamide adenine dinucleotide phosphate => glycine betaine + 2 proton + Nicotinamide adenine dinucleotide phosphate - reduced in the cytosol. betaine-aldehyde dehydrogenase (EC 1.2.1.8), encoded by BC21_RS21665.
- L-homoserine + Nicotinamide adenine dinucleotide <=> L-Aspartate 4-semialdehyde + proton + Nicotinamide adenine dinucleotide - reduced in the cytosol. homoserine dehydrogenase (NADH) (EC 1.1.1.3), encoded by 1005470.3.210_1.peg or 1005470.3.4997_1.peg.
- L-homoserine + Nicotinamide adenine dinucleotide phosphate <=> L-Aspartate 4-semialdehyde + proton + Nicotinamide adenine dinucleotide phosphate - reduced in the cytosol. homoserine dehydrogenase (NADPH) (EC 1.1.1.3), encoded by 1005470.3.210.peg or 1005470.3.4997.peg.
- ATP + L-homoserine => ADP + proton + O-phosphonato-L-homoserine(2-) in the cytosol. homoserine kinase (EC 2.7.1.39), encoded by 1005470.3.211_6.peg.
- Water + O-phosphonato-L-homoserine(2-) => hydrogenphosphate + L-threonine in the cytosol. Threonine Synthase (EC 4.2.3.1), encoded by 1005470.3.212.peg.
- L-threonine => Acetaldehyde + Glycine in the cytosol. Threonine aldolase, encoded by 1005470.3.1211.peg.
- Glycine + proton + Lipoylprotein => S-Aminomethyldihydrolipoylprotein + Carbon dioxide in the cytosol. glycine-cleavage complex (EC 1.4.4.2), encoded by BC21_RS06755.
- S-Aminomethyldihydrolipoylprotein + 5,6,7,8-Tetrahydrofolate => Dihydrolipolprotein + 5,10-Methylenetetrahydrofolate + Ammonium in the cytosol. glycine cleavage complex (EC 2.1.2.10), encoded by (BC21_RS06750 and BC21_RS06745) or (BC21_RS08640 or WP_001028610.1).
- Dihydrolipolprotein + Nicotinamide adenine dinucleotide => proton + Lipoylprotein + Nicotinamide adenine dinucleotide - reduced in the cytosol. glycine-cleavage complex (EC 1.8.1.4), encoded by BC21_RS22755 or (BC21_RS06755 and BC21_RS06750) or unknown genes and BC21_RS06750).
- L-serine + 5,6,7,8-Tetrahydrofolate <=> Glycine + Water + 5,10-Methylenetetrahydrofolate in the cytosol. Glycine Hydroxymethyltransferase, Reversible (EC 2.1.2.1), encoded by 1005470.3.3480.peg.
- Acetyl-CoA + Glycine <=> L-2-amino-3-oxobutanoic acid + Coenzyme A in the cytosol. glycine C-acetyltransferase (EC 2.3.1.29), encoded by 1005470.3.4614_4.peg.
- Nicotinamide adenine dinucleotide + L-threonine => L-2-amino-3-oxobutanoic acid + proton + Nicotinamide adenine dinucleotide - reduced in the cytosol. L-threonine dehydrogenase (EC 1.1.1.103), encoded by 1005470.3.4613.peg.
- L-threonine => 2-Oxobutanoate + Ammonium in the cytosol. L-Threonine Deaminase (EC 4.3.1.19), encoded by 1005470.3.4084_2.peg or 1005470.3.4815_3.peg.
- Water + proton + O-Carbamoyl-L-serine <=> Carbon dioxide + 2 Ammonium + Pyruvate in the cytosol. O-carbamoyl-L-serine ammonia-lyase (decarboxylating; pyruvate-forming), encoded by WP_000626399.1.
- 3-phosphonatooxypyruvate(3-) + L-glutamate => 2-Oxoglutarate + O-Phospho-L-serine in the cytosol. Phosphoserine Transaminase (EC 2.6.1.52), encoded by 1005470.3.1248_2.peg.
- Water + O-Phospho-L-serine => hydrogenphosphate + L-serine in the cytosol. Phosphoserine Phosphatase (L-Serine) (EC 3.1.3.3), encoded by 1005470.3.193_4.peg.
- D-serine => Ammonium + Pyruvate in the cytosol. d_Serine deaminase (EC 4.3.1.18), encoded by WP_000426437.1 or BC21_RS09210.